A KEGG organism pathway
Organism: Natrinema sp. J7-2 (Prokaryotes > Archaea > Methanobacteriota > Natrinema)
Genes are placed on KEGG's reference pathway by orthology. The organism may not use every step.
Only part of this genome's gene assignments is listed here. (part 5 of 6)

## Further reactions
- Adenylyl sulfate <=> P1,P4-Bis(5'-adenosyl)tetraphosphate. Adenylyl sulfate + ATP <=> Sulfate + P1,P4-Bis(5'-adenosyl)tetraphosphate (R01618, EC 2.7.7.53). Catalysed by ATP adenylyltransferase: NJ7G_4204.
- AMP <=> Adenine. AMP + Diphosphate <=> Adenine + 5-Phospho-alpha-D-ribose 1-diphosphate (R00190, EC 2.4.2.7). Catalysed by adenine phosphoribosyltransferase: NJ7G_2164, NJ7G_2802, NJ7G_3822.
- P1,P4-Bis(5'-adenosyl)tetraphosphate <=> ADP. ADP + ATP <=> Orthophosphate + P1,P4-Bis(5'-adenosyl)tetraphosphate (R00126, EC 2.7.7.53). Catalysed by ATP adenylyltransferase: NJ7G_4204.
- ATP <=> 3',5'-Cyclic AMP. ATP <=> 3',5'-Cyclic AMP + Diphosphate (R00089, EC 4.6.1.1). Catalysed by adenylate cyclase, class 2: NJ7G_3443.
- dATP <=> dADP. dATP + Pyruvate <=> dADP + Phosphoenolpyruvate (R01138, EC 2.7.1.40). Catalysed by pyruvate kinase: NJ7G_4196.
- dADP <=> dAMP. ATP + dAMP <=> ADP + dADP (R01547, EC 2.7.4.3). Catalysed by adenylate kinase: NJ7G_2034; adenylate kinase: NJ7G_0771.
- dAMP <=> Deoxyadenosine. dAMP + H2O <=> Deoxyadenosine + Orthophosphate (R02088, EC 3.1.3.5). Catalysed by 5'/3'-nucleotidase: NJ7G_3169, NJ7G_3762.
- Dimethyl sulfide <=> Dimethyl sulfoxide. Dimethyl sulfide + Menaquinone + H2O <=> Dimethyl sulfoxide + Menaquinol (R09501, EC 1.8.5.3). Catalysed by dimethyl sulfoxide reductase iron-sulfur subunit: NJ7G_4127; dimethyl sulfoxide reductase membrane subunit: NJ7G_4128; anaerobic dimethyl sulfoxide reductase subunit A: NJ7G_4126.
- Cob(I)yrinate a,c diamide <=> Adenosyl cobyrinate a,c diamide. Cob(I)yrinate a,c diamide + ATP <=> Adenosyl cobyrinate a,c diamide + Triphosphate (R05220, EC 2.5.1.17). Catalysed by cob(I)alamin adenosyltransferase: NJ7G_1143; cob(I)alamin adenosyltransferase: NJ7G_1448.
- 1-(5'-Phosphoribosyl)-5-amino-4-imidazolecarboxamide <=> 5-Amino-4-imidazolecarboxyamide. 1-(5'-Phosphoribosyl)-5-amino-4-imidazolecarboxamide + Diphosphate <=> 5-Amino-4-imidazolecarboxyamide + 5-Phospho-alpha-D-ribose 1-diphosphate (R04378, EC 2.4.2.7). Catalysed by adenine phosphoribosyltransferase: NJ7G_2164, NJ7G_2802, NJ7G_3822.
- 2-Oxobutanoate <=> Propanoyl-CoA. 2 Oxidized ferredoxin + 2-Oxobutanoate + CoA <=> 2 Reduced ferredoxin + Propanoyl-CoA + CO2 + 2 H+ (R01199, EC 1.2.7.1). Catalysed by pyruvate ferredoxin oxidoreductase alpha subunit: NJ7G_3606; pyruvate ferredoxin oxidoreductase beta subunit: NJ7G_3607.
- D-Fructose <=> D-Fructose 6-phosphate. ATP + D-Fructose <=> ADP + D-Fructose 6-phosphate (R00760, EC 2.7.1.4). Catalysed by fructokinase: NJ7G_3345.
- D-Fructose 1-phosphate <=> Glycerone phosphate. D-Fructose 1-phosphate <=> Glycerone phosphate + D-Glyceraldehyde (R02568, EC 4.1.2.13). Catalysed by fructose-bisphosphate aldolase, class I: NJ7G_3648; fructose-bisphosphate aldolase / 2-amino-3,7-dideoxy-D-threo-hept-6-ulosonate synthase: NJ7G_4134.
- beta-D-Glucose <=> beta-D-Glucose 6-phosphate. ATP + beta-D-Glucose <=> ADP + beta-D-Glucose 6-phosphate (R01600, EC 2.7.1.2). Catalysed by glucokinase: NJ7G_2413.
- CMP <=> Cytidine. CMP + H2O <=> Cytidine + Orthophosphate (R00511, EC 3.1.3.5). Catalysed by 5'/3'-nucleotidase: NJ7G_3169, NJ7G_3762.
- Cytidine <=> Uridine. Cytidine + H2O <=> Uridine + Ammonia (R01878, EC 3.5.4.5). Catalysed by cytidine deaminase: NJ7G_1479.
- CMP <=> Cytidine. ATP + Cytidine <=> ADP + CMP (R00513, EC 2.7.1.48). Catalysed by uridine kinase: NJ7G_2181.
- CMP <=> Cytidine. UTP + Cytidine <=> UDP + CMP (R00516). Catalysed by uridine kinase: NJ7G_2181.
- CMP <=> Cytidine. GTP + Cytidine <=> GDP + CMP (R00517, EC 2.7.1.48). Catalysed by uridine kinase: NJ7G_2181.
- CMP <=> Cytidine. dATP + Cytidine <=> dADP + CMP (R01548). Catalysed by uridine kinase: NJ7G_2181.
- CMP <=> Cytidine. dGTP + Cytidine <=> dGDP + CMP (R02091). Catalysed by uridine kinase: NJ7G_2181.
- CMP <=> Cytidine. dCTP + Cytidine <=> dCDP + CMP (R02371). Catalysed by uridine kinase: NJ7G_2181.
- CMP <=> Cytidine. dUTP + Cytidine <=> dUDP + CMP (R02372). Catalysed by uridine kinase: NJ7G_2181.
- CDP <=> CMP. ATP + CMP <=> ADP + CDP (R00512, EC 2.7.4.25). Catalysed by CMP/dCMP kinase: NJ7G_0799, NJ7G_2030.
- dCTP <=> dUTP. dCTP + H2O <=> dUTP + Ammonia (R02325, EC 3.5.4.13). Catalysed by dCTP deaminase: NJ7G_1663.
- dUDP <=> dUMP. ATP + dUMP <=> ADP + dUDP (R02098, EC 2.7.4.9). Catalysed by dTMP kinase: NJ7G_3936.
- L-Serine <=> 5,10-Methylenetetrahydromethanopterin. L-Serine + 5,6,7,8-Tetrahydromethanopterin <=> 5,10-Methylenetetrahydromethanopterin + Glycine + H2O (R09099, EC 2.1.2.1). Catalysed by glycine hydroxymethyltransferase: NJ7G_3408.
- Chitin <=> N-Acetyl-D-glucosamine. Chitin + H2O <=> N-Acetyl-D-glucosamine + Chitin (R01206, EC 3.2.1.14). Catalysed by chitinase: NJ7G_2700, NJ7G_2702.
- Chitin <=> Chitobiose. Chitin + H2O <=> Chitobiose + Chitin (R02334, EC 3.2.1.14). Catalysed by chitinase: NJ7G_2700, NJ7G_2702.
- Chitobiose <=> N-Acetyl-D-glucosamine. Chitobiose + H2O <=> 2 N-Acetyl-D-glucosamine (R00022, EC 3.2.1.52). Catalysed by beta-N-acetylhexosaminidase: NJ7G_2704.
- Protoporphyrin <=> Magnesium protoporphyrin. ATP + Protoporphyrin + Magnesium cation + H2O <=> ADP + Orthophosphate + Magnesium protoporphyrin + 2 H+ (R03877, EC 6.6.1.1). Catalysed by magnesium chelatase subunit D: NJ7G_3582.
- Heme <=> Heme O. Heme + H2O + trans,trans-Farnesyl diphosphate <=> Heme O + Diphosphate (R07411, EC 2.5.1.141). Catalysed by heme o synthase: NJ7G_3084, NJ7G_3663.
- Heme O <=> Heme A. Heme O + H2O + 2 Acceptor <=> Heme A + 2 Reduced acceptor (R07412, EC 1.17.99.9). Catalysed by heme a synthase: NJ7G_0954.
- Hydroxyproline <=> L-1-Pyrroline-3-hydroxy-5-carboxylate. Hydroxyproline + NAD+ <=> L-1-Pyrroline-3-hydroxy-5-carboxylate + NADH + H+ (R03291, EC 1.5.1.2). Catalysed by pyrroline-5-carboxylate reductase: NJ7G_2086.
- Hydroxyproline <=> L-1-Pyrroline-3-hydroxy-5-carboxylate. Hydroxyproline + NADP+ <=> L-1-Pyrroline-3-hydroxy-5-carboxylate + NADPH + H+ (R03293, EC 1.5.1.2). Catalysed by pyrroline-5-carboxylate reductase: NJ7G_2086.
- alpha-D-Ribose 1-phosphate <=> D-Ribose 5-phosphate (R01057, EC 5.4.2.2, 5.4.2.7). Catalysed by phosphomannomutase / phosphoglucomutase: NJ7G_0552; phosphopentomutase: NJ7G_1485.
- UMP <=> Uridine. UMP + H2O <=> Uridine + Orthophosphate (R00963, EC 3.1.3.5). Catalysed by 5'/3'-nucleotidase: NJ7G_3169, NJ7G_3762.
- UMP <=> Uracil. UMP + Diphosphate <=> Uracil + 5-Phospho-alpha-D-ribose 1-diphosphate (R00966, EC 2.4.2.9). Catalysed by uracil phosphoribosyltransferase: NJ7G_0511.
- UMP <=> Uridine. UTP + Uridine <=> UDP + UMP (R00967). Catalysed by uridine kinase: NJ7G_2181.
- UMP <=> Uridine. GTP + Uridine <=> GDP + UMP (R00968, EC 2.7.1.48). Catalysed by uridine kinase: NJ7G_2181.
- UMP <=> Uridine. ITP + Uridine <=> IDP + UMP (R00970). Catalysed by uridine kinase: NJ7G_2181.
- UMP <=> Uridine. dGTP + Uridine <=> dGDP + UMP (R01880). Catalysed by uridine kinase: NJ7G_2181.
- UMP <=> Uridine. dTTP + Uridine <=> dTDP + UMP (R02097). Catalysed by uridine kinase: NJ7G_2181.
- UMP <=> Uridine. dCTP + Uridine <=> dCDP + UMP (R02327). Catalysed by uridine kinase: NJ7G_2181.
- UMP <=> Uridine. dUTP + Uridine <=> dUDP + UMP (R02332). Catalysed by uridine kinase: NJ7G_2181.
- Riboflavin <=> FMN. CTP + Riboflavin <=> CDP + FMN (R08574, EC 2.7.1.161). Catalysed by riboflavin kinase, archaea type: NJ7G_1689.
- Thiamin diphosphate <=> Thiamin triphosphate. Thiamin diphosphate + ADP <=> Thiamin triphosphate + AMP (R11319, EC 2.7.4.3). Catalysed by adenylate kinase: NJ7G_2034.
- Inositol 1-phosphate <=> myo-Inositol. Inositol 1-phosphate + H2O <=> myo-Inositol + Orthophosphate (R01185, EC 3.1.3.25). Catalysed by myo-inositol-1(or 4)-monophosphatase: NJ7G_0919.
- myo-Inositol <=> 2,4,6/3,5-Pentahydroxycyclohexanone. myo-Inositol + NAD+ <=> 2,4,6/3,5-Pentahydroxycyclohexanone + NADH + H+ (R01183, EC 1.1.1.18). Catalysed by myo-inositol 2-dehydrogenase / D-chiro-inositol 1-dehydrogenase: NJ7G_1389.
- Triacylated phosphatidyl-myo-inositol monomannoside <=> Triacylated phosphatidyl-myo-inositol dimannoside. GDP-D-mannose + Triacylated phosphatidyl-myo-inositol monomannoside <=> GDP + Triacylated phosphatidyl-myo-inositol dimannoside (R12041, EC 2.4.1.346). Catalysed by phosphatidyl-myo-inositol dimannoside synthase: NJ7G_3847.
- Phosphatidyl-myo-inositol monomannoside <=> Phosphatidyl-myo-inositol dimannoside. GDP-D-mannose + Phosphatidyl-myo-inositol monomannoside <=> GDP + Phosphatidyl-myo-inositol dimannoside (R12040, EC 2.4.1.346). Catalysed by phosphatidyl-myo-inositol dimannoside synthase: NJ7G_3847.
- Links Ubiquinol and Ubiquinone. 2 Ubiquinol + Oxygen + 4 H+ <=> 2 Ubiquinone + 2 H2O + 4 H+ (R11325, EC 7.1.1.7). Catalysed by cytochrome bd ubiquinol oxidase subunit I: NJ7G_1866; cytochrome bd ubiquinol oxidase subunit II: NJ7G_1865.
- UDP-glucose <=> alpha,alpha'-Trehalose 6-phosphate. UDP-glucose + alpha-D-Glucose 6-phosphate <=> UDP + alpha,alpha'-Trehalose 6-phosphate (R02737, EC 2.4.1.15). Catalysed by trehalose 6-phosphate synthase: NJ7G_1434.
- alpha,alpha'-Trehalose 6-phosphate <=> alpha,alpha-Trehalose. alpha,alpha'-Trehalose 6-phosphate + H2O <=> alpha,alpha-Trehalose + Orthophosphate (R02778, EC 3.1.3.12). Catalysed by trehalose 6-phosphate phosphatase: NJ7G_1435.
- D-Glucuronolactone <=> D-Glucarate. D-Glucuronolactone + NAD+ + 2 H2O <=> D-Glucarate + NADH + H+ (R02957, EC 1.2.1.3). Catalysed by aldehyde dehydrogenase (NAD+): NJ7G_0204, NJ7G_1123, NJ7G_1141, NJ7G_1947.
- L-Arabinose <=> L-Arabinono-1,4-lactone. L-Arabinose + NAD+ <=> L-Arabinono-1,4-lactone + NADH + H+ (R01757, EC 1.1.1.376). Catalysed by L-arabinose 1-dehydrogenase [NAD(P)+]: NJ7G_1323.
- L-Arabinose <=> L-Arabinono-1,4-lactone. L-Arabinose + NADP+ <=> L-Arabinono-1,4-lactone + NADPH + H+ (R10787, EC 1.1.1.376). Catalysed by L-arabinose 1-dehydrogenase [NAD(P)+]: NJ7G_1323.
- Adenosyl cobyrinate hexaamide <=> Adenosyl cobinamide. Adenosyl cobyrinate hexaamide + (R)-1-Aminopropan-2-ol <=> Adenosyl cobinamide + H2O (R05226, EC 3.5.1.90). Catalysed by adenosylcobinamide hydrolase: NJ7G_1620.
- Indole-3-acetaldehyde <=> Indole-3-acetate. Indole-3-acetaldehyde + NAD+ + H2O <=> Indole-3-acetate + NADH + H+ (R02678, EC 1.2.1.3). Catalysed by aldehyde dehydrogenase (NAD+): NJ7G_0204, NJ7G_1123, NJ7G_1141, NJ7G_1947.
- 3-Hydroxyanthranilate <=> Cinnavalininate. 2 3-Hydroxyanthranilate + 4 Oxygen <=> Cinnavalininate + 2 Superoxide + 2 Hydrogen peroxide + 2 H+ (R02670, EC 1.11.1.21). Catalysed by catalase-peroxidase: NJ7G_3496.
- Nicotinate D-ribonucleotide <=> Nicotinate. Nicotinate D-ribonucleotide + Diphosphate + ADP + Orthophosphate <=> Nicotinate + 5-Phospho-alpha-D-ribose 1-diphosphate + ATP + H2O + H+ (R01724, EC 6.3.4.21). Catalysed by nicotinate phosphoribosyltransferase: NJ7G_0698.
- Nicotinate D-ribonucleotide <=> Nicotinate D-ribonucleoside. Nicotinate D-ribonucleotide + H2O <=> Nicotinate D-ribonucleoside + Orthophosphate (R03346, EC 3.1.3.5). Catalysed by 5'/3'-nucleotidase: NJ7G_3169, NJ7G_3762.
- NAD+ <=> NADP+. ATP + NAD+ <=> ADP + NADP+ (R00104, EC 2.7.1.23). Catalysed by NAD+ kinase: NJ7G_0669, NJ7G_3250.
- NAD+ <=> Nicotinamide. NAD+ + Histone N6-acetyl-L-lysine + H2O <=> Nicotinamide + Histone-L-lysine + O-Acetyl-ADP-ribose + H+ (R10633, EC 2.3.1.286). Catalysed by NAD-dependent protein deacetylase/lipoamidase: NJ7G_1986.
- NAD+ <=> Nicotinamide. NAD+ + Protein N6-acetyl-L-lysine + H2O <=> Nicotinamide + Protein lysine + O-Acetyl-ADP-ribose + H+ (R10634, EC 2.3.1.286). Catalysed by NAD-dependent protein deacetylase/lipoamidase: NJ7G_1986.
- dGDP <=> dGTP. dGTP + Pyruvate <=> dGDP + Phosphoenolpyruvate (R01858, EC 2.7.1.40). Catalysed by pyruvate kinase: NJ7G_4196.
- dCDP <=> dCMP. ATP + dCMP <=> ADP + dCDP (R01665, EC 2.7.4.25). Catalysed by CMP/dCMP kinase: NJ7G_0799, NJ7G_2030.
- L-Alanine <=> Pyruvate. L-Alanine + NAD+ + H2O <=> Pyruvate + Ammonia + NADH + H+ (R00396, EC 1.4.1.1). Catalysed by alanine dehydrogenase: NJ7G_0085.
- Indole <=> L-Tryptophan. L-Tryptophan + H2O <=> Indole + Pyruvate + Ammonia (R00673, EC 4.1.99.1). Catalysed by tryptophanase: NJ7G_0476.
- Indole <=> L-Tryptophan. L-Serine + Indole <=> L-Tryptophan + H2O (R00674, EC 4.2.1.20). Catalysed by tryptophan synthase alpha chain: NJ7G_4133; tryptophan synthase beta chain: NJ7G_2589, NJ7G_4132.
- D-Glucono-1,5-lactone <=> D-Glucose. D-Glucose + Quinone <=> D-Glucono-1,5-lactone + Hydroquinone (R00305, EC 1.1.5.9). Catalysed by glucose dehydrogenase: NJ7G_2196.
- O-Phospho-L-serine <=> L-Cysteine. O-Phospho-L-serine + Hydrogen sulfide <=> L-Cysteine + Orthophosphate (R07274, EC 2.5.1.47). Catalysed by cysteine synthase: NJ7G_3435.
- Thiamine <=> 5-(2-Hydroxyethyl)-4-methylthiazole + 4-Amino-5-hydroxymethyl-2-methylpyrimidine. Thiamine + H2O <=> 4-Amino-5-hydroxymethyl-2-methylpyrimidine + 5-(2-Hydroxyethyl)-4-methylthiazole + H+ (R02133, EC 3.5.99.2). Catalysed by thiaminase (transcriptional activator TenA): NJ7G_3269.
- 4-Amino-5-aminomethyl-2-methylpyrimidine <=> 4-Amino-5-hydroxymethyl-2-methylpyrimidine. 4-Amino-5-aminomethyl-2-methylpyrimidine + H2O <=> 4-Amino-5-hydroxymethyl-2-methylpyrimidine + Ammonia (R09993, EC 3.5.99.2). Catalysed by thiaminase (transcriptional activator TenA): NJ7G_3269.
- Thymidine <=> dTMP. dTMP + H2O <=> Thymidine + Orthophosphate (R01569, EC 3.1.3.5). Catalysed by 5'/3'-nucleotidase: NJ7G_3169, NJ7G_3762.
- 7,8-Diaminononanoate <=> 8-Amino-7-(carboxyamino)nonanoate. 7,8-Diaminononanoate + CO2 <=> 8-Amino-7-(carboxyamino)nonanoate (R12933, EC 6.3.3.3). Catalysed by dethiobiotin synthetase: NJ7G_0815.
- 3-Oxopimeloyl-CoA <=> Glutaryl-CoA. 3-Oxopimeloyl-CoA + CoA <=> Glutaryl-CoA + Acetyl-CoA (R05586, EC 2.3.1.16). Catalysed by acetyl-CoA acyltransferase: NJ7G_0114, NJ7G_0174.
- Biotin <=> Biotinyl-5'-AMP. ATP + Biotin <=> Diphosphate + Biotinyl-5'-AMP (R01074, EC 6.3.4.15). Catalysed by BirA family transcriptional regulator, biotin operon repressor / biotin---[acetyl-CoA-carboxylase] ligase: NJ7G_1979.
- Biotinyl-5'-AMP <=> Holo-[carboxylase]. Biotinyl-5'-AMP + Apo-[carboxylase] <=> AMP + Holo-[carboxylase] (R05145, EC 6.3.4.15). Catalysed by BirA family transcriptional regulator, biotin operon repressor / biotin---[acetyl-CoA-carboxylase] ligase: NJ7G_1979.
- HCO3- <=> CO2. HCO3- + H+ <=> CO2 + H2O (R10092, EC 4.2.1.1). Catalysed by carbonic anhydrase: NJ7G_0231.
- S-Adenosyl-L-homocysteine <=> S-Inosyl-L-homocysteine. S-Adenosyl-L-homocysteine + H2O <=> S-Inosyl-L-homocysteine + Ammonia (R00193, EC 3.5.4.28). Catalysed by 5-methylthioadenosine/S-adenosylhomocysteine deaminase: NJ7G_0599, NJ7G_3508.
- 4a-Hydroxytetrahydrobiopterin <=> Dihydrobiopterin. 4a-Hydroxytetrahydrobiopterin <=> Dihydrobiopterin + H2O (R04734, EC 4.2.1.96). Catalysed by 4a-hydroxytetrahydrobiopterin dehydratase: NJ7G_2504, NJ7G_2561.
- Tetrahydrobiopterin <=> 7,8-Dihydrobiopterin. Tetrahydrobiopterin + NADP+ <=> 7,8-Dihydrobiopterin + NADPH + H+ (R11765, EC 1.5.1.3). Catalysed by dihydrofolate reductase: NJ7G_3429.
- L-2,4-Diaminobutanoate <=> 1,3-Diaminopropane. L-2,4-Diaminobutanoate <=> 1,3-Diaminopropane + CO2 (R07650, EC 4.1.1.86). Catalysed by L-2,4-diaminobutyrate decarboxylase: NJ7G_0331, NJ7G_2274.
- Reduced FMN <=> Dimethylbenzimidazole. Reduced FMN + Oxygen <=> Dimethylbenzimidazole + D-Erythrose 4-phosphate + H2O (R09083, EC 1.13.11.79). Catalysed by 5,6-dimethylbenzimidazole synthase: NJ7G_1056.
- Molybdoenzyme molybdenum cofactor <=> Guanylyl molybdenum cofactor. Molybdoenzyme molybdenum cofactor + GTP <=> Guanylyl molybdenum cofactor + Diphosphate (R11581, EC 2.7.7.77). Catalysed by molybdenum cofactor guanylyltransferase: NJ7G_3614.
- Propanoate <=> Propanoyl-CoA. ATP + Propanoate + CoA <=> ADP + Orthophosphate + Propanoyl-CoA (R00920, EC 6.2.1.13). Catalysed by acetate---CoA ligase (ADP-forming): NJ7G_3477.
- Propanoate <=> Propanoyl-CoA. ATP + Propanoate + CoA <=> AMP + Diphosphate + Propanoyl-CoA (R00925, EC 6.2.1.1). Catalysed by acetyl-CoA synthetase: NJ7G_1887, NJ7G_1893, NJ7G_1904, NJ7G_2839, NJ7G_3547, NJ7G_3549, NJ7G_3794.
- Propanoate <=> Propanoyl-CoA. Acetyl-CoA + Propanoate <=> Acetate + Propanoyl-CoA (R00928, EC 2.8.3.1). Catalysed by propionate CoA-transferase: NJ7G_1900.
- myo-Inositol 4-phosphate <=> myo-Inositol. myo-Inositol 4-phosphate + H2O <=> myo-Inositol + Orthophosphate (R01186, EC 3.1.3.25). Catalysed by myo-inositol-1(or 4)-monophosphatase: NJ7G_0919.
- 4-Aminobutyraldehyde <=> 4-Aminobutanoate. 4-Aminobutyraldehyde + NADP+ + H2O <=> 4-Aminobutanoate + NADPH + H+ (R01986, EC 1.2.1.3). Catalysed by aldehyde dehydrogenase (NAD+): NJ7G_0204, NJ7G_1123, NJ7G_1141, NJ7G_1947.
- 4-Aminobutyraldehyde <=> 4-Aminobutanoate. 4-Aminobutyraldehyde + NAD+ + H2O <=> 4-Aminobutanoate + NADH + H+ (R02549, EC 1.2.1.3). Catalysed by aldehyde dehydrogenase (NAD+): NJ7G_0204, NJ7G_1123, NJ7G_1141, NJ7G_1947.
- 3,4-Dihydroxymandelaldehyde <=> 3,4-Dihydroxyphenylethyleneglycol. 3,4-Dihydroxyphenylethyleneglycol + NAD+ <=> 3,4-Dihydroxymandelaldehyde + NADH + H+ (R04880, EC 1.1.1.1). Catalysed by alcohol dehydrogenase: NJ7G_0359, NJ7G_1014, NJ7G_2015.
- Creatinine <=> Creatine. Creatinine + H2O <=> Creatine (R01884, EC 3.5.2.10). Catalysed by creatinine amidohydrolase: NJ7G_0348, NJ7G_3342, NJ7G_4272.
- N-Methylhydantoin <=> N-Carbamoylsarcosine. ATP + N-Methylhydantoin + 2 H2O <=> ADP + Orthophosphate + N-Carbamoylsarcosine (R03187, EC 3.5.2.14). Catalysed by N-methylhydantoinase A: NJ7G_2901; N-methylhydantoinase B: NJ7G_2902.
- sn-Glycerol 3-phosphate <=> Glycerol. ATP + Glycerol <=> ADP + sn-Glycerol 3-phosphate (R00847, EC 2.7.1.30). Catalysed by glycerol kinase: NJ7G_1713.
- sn-Glycerol 3-phosphate <=> Glycerone phosphate. sn-Glycerol 3-phosphate + FAD <=> Glycerone phosphate + FADH2 (R00848, EC 1.1.5.3). Catalysed by glycerol-3-phosphate dehydrogenase: NJ7G_1450, NJ7G_1715; glycerol-3-phosphate dehydrogenase subunit B: NJ7G_1716; glycerol-3-phosphate dehydrogenase subunit C: NJ7G_1717.
- 1,2-Diacyl-3-alpha-D-glucosyl-sn-glycerol <=> alpha-Kojibiosyldiacylglycerol. UDP-glucose + 1,2-Diacyl-3-alpha-D-glucosyl-sn-glycerol <=> UDP + alpha-Kojibiosyldiacylglycerol (R05164, EC 2.4.1.208). Catalysed by 1,2-diacylglycerol-3-alpha-glucose alpha-1,2-glucosyltransferase: NJ7G_0979.
- 4-Deoxy-L-threo-hex-4-enopyranuronate <=> 5-Dehydro-4-deoxy-D-glucuronate (R13196, EC 4.2.99.25). Catalysed by unsaturated pyranuronate lyase: NJ7G_2240.
- Phosphatidylglycerophosphate <=> Phosphatidylglycerol. Phosphatidylglycerophosphate + H2O <=> Phosphatidylglycerol + Orthophosphate (R02029, EC 3.1.3.27). Catalysed by phosphatidylglycerophosphatase A: NJ7G_1027.
- Cardiolipin <=> Phosphatidylglycerol. 2 Phosphatidylglycerol <=> Cardiolipin + Glycerol (R07390, EC 2.7.8.-). Catalysed by cardiolipin synthase A/B: NJ7G_3137.
- D-Glucose 6-phosphate <=> D-Glucose. ATP + D-Glucose <=> ADP + D-Glucose 6-phosphate (R00299, EC 2.7.1.2). Catalysed by glucokinase: NJ7G_2413.
- D-Glucose 6-phosphate <=> D-Fructose 6-phosphate (R00771, EC 5.3.1.9). Catalysed by glucose-6-phosphate isomerase: NJ7G_2732.
- Glutathione <=> Cys-Gly. Glutathione + H2O <=> Cys-Gly + L-Glutamate (R00494, EC 3.4.19.13). Catalysed by gamma-glutamyltranspeptidase / glutathione hydrolase: NJ7G_1456.
- Glutathione <=> (5-L-Glutamyl)-L-amino acid. Glutathione + L-Amino acid <=> Cys-Gly + (5-L-Glutamyl)-L-amino acid (R01262, EC 2.3.2.2). Catalysed by gamma-glutamyltranspeptidase / glutathione hydrolase: NJ7G_1456.
- R-S-Glutathione <=> R-S-Cysteinylglycine. R-S-Glutathione + H2O <=> R-S-Cysteinylglycine + L-Glutamate (R03916, EC 2.3.2.2). Catalysed by gamma-glutamyltranspeptidase / glutathione hydrolase: NJ7G_1456.
- Nitroalkane <=> Nitrite. Ethylnitronate + Oxygen + Reduced FMN <=> Acetaldehyde + Nitrite + FMN + H2O (R00025, EC 1.13.12.16). Catalysed by nitronate monooxygenase: NJ7G_3007.
- 4-Hydroxy-2-oxoglutarate <=> Glyoxylate. 4-Hydroxy-2-oxoglutarate <=> Pyruvate + Glyoxylate (R00470, EC 4.1.3.42). Catalysed by 2-dehydro-3-deoxyphosphogluconate aldolase / (4S)-4-hydroxy-2-oxoglutarate aldolase: NJ7G_1252.
- L-Asparagine <=> L-Aspartate. L-Asparagine + H2O <=> L-Aspartate + Ammonia (R00485, EC 3.5.1.1). Catalysed by L-asparaginase: NJ7G_2851.
- L-Asparagine <=> L-Aspartate. ATP + L-Aspartate + L-Glutamine + H2O <=> AMP + Diphosphate + L-Asparagine + L-Glutamate (R00578, EC 6.3.5.4). Catalysed by asparagine synthase (glutamine-hydrolysing): NJ7G_3072.
- ITP <=> IDP. ITP + H2O <=> IDP + Orthophosphate (R00719, EC 3.6.1.73). Catalysed by inosine/xanthosine triphosphatase: NJ7G_4147.
- ITP <=> IMP. ITP + H2O <=> IMP + Diphosphate (R00720, EC 3.6.1.66). Catalysed by XTP/dITP diphosphohydrolase: NJ7G_2239.
- ITP <=> IDP. ATP + IDP <=> ADP + ITP (R00722, EC 2.7.4.6). Catalysed by nucleoside-diphosphate kinase: NJ7G_1157.
- Ethanol <=> Acetaldehyde. Ethanol + NAD+ <=> Acetaldehyde + NADH + H+ (R00754, EC 1.1.1.1). Catalysed by alcohol dehydrogenase: NJ7G_0359, NJ7G_1014, NJ7G_2015.
- ADP-ribose <=> D-Ribose 5-phosphate. ADP-ribose + H2O <=> AMP + D-Ribose 5-phosphate (R01054, EC 3.6.1.13, 3.6.1.-). Catalysed by ADP-ribose diphosphatase: NJ7G_2916, NJ7G_4004.
- O-Acetyl-L-homoserine <=> L-Homocysteine. O-Acetyl-L-homoserine + Hydrogen sulfide <=> L-Homocysteine + Acetate (R01287, EC 2.5.1.49). Catalysed by O-acetylhomoserine (thiol)-lyase: NJ7G_0562, NJ7G_3896.
- D-Xylose <=> D-Xylono-1,4-lactone. D-Xylose + NADP+ <=> D-Xylono-1,4-lactone + NADPH + H+ (R12643, EC 1.1.1.424). Catalysed by D-xylose 1-dehydrogenase (NADP+, D-xylono-1,4-lactone-forming): NJ7G_0683.
- Cob(I)alamin <=> Cobamide coenzyme. ATP + Cob(I)alamin <=> Triphosphate + Cobamide coenzyme (R01492, EC 2.5.1.17). Catalysed by cob(I)alamin adenosyltransferase: NJ7G_1143; cob(I)alamin adenosyltransferase: NJ7G_1448.
- Deoxycytidine <=> dCMP. dCMP + H2O <=> Deoxycytidine + Orthophosphate (R01664, EC 3.1.3.5). Catalysed by 5'/3'-nucleotidase: NJ7G_3169, NJ7G_3762.
- Pyridoxal <=> Pyridoxine. Pyridoxine + NADP+ <=> Pyridoxal + NADPH + H+ (R01708, EC 1.1.1.65). Catalysed by pyridoxine 4-dehydrogenase: NJ7G_4251.
- (R)-S-Lactoylglutathione <=> (R)-Lactate. (R)-S-Lactoylglutathione + H2O <=> Glutathione + (R)-Lactate (R01736, EC 3.1.2.6). Catalysed by hydroxyacylglutathione hydrolase: NJ7G_1296.
- O-Acetyl-L-homoserine <=> L-Homoserine. Acetyl-CoA + L-Homoserine <=> CoA + O-Acetyl-L-homoserine (R01776, EC 2.3.1.31). Catalysed by homoserine O-acetyltransferase/O-succinyltransferase: NJ7G_0561.
- O-Acetyl-L-homoserine <=> L-Homocysteine. O-Acetyl-L-homoserine + Thiosulfate + Thioredoxin + H+ <=> L-Homocysteine + Sulfite + Thioredoxin disulfide + Acetate (R02026). Catalysed by O-acetylhomoserine (thiol)-lyase: NJ7G_0562, NJ7G_3896.
- Imidazole-4-acetaldehyde <=> Imidazole-4-acetate. Imidazole-4-acetaldehyde + NAD+ + H2O <=> Imidazole-4-acetate + NADH + H+ (R04065, EC 1.2.1.3). Catalysed by aldehyde dehydrogenase (NAD+): NJ7G_0204, NJ7G_1123, NJ7G_1141, NJ7G_1947.
- Nicotinamide-beta-riboside <=> Nicotinamide D-ribonucleotide. Nicotinamide D-ribonucleotide + H2O <=> Nicotinamide-beta-riboside + Orthophosphate (R02323, EC 3.1.3.5). Catalysed by 5'/3'-nucleotidase: NJ7G_3169, NJ7G_3762.
- Nicotinamide D-ribonucleotide <=> NAD+. ATP + Nicotinamide D-ribonucleotide <=> Diphosphate + NAD+ (R00137, EC 2.7.7.1). Catalysed by nicotinamide-nucleotide adenylyltransferase: NJ7G_4033.
- Nicotinamide D-ribonucleotide <=> Nicotinate D-ribonucleotide. Nicotinamide D-ribonucleotide + H2O <=> Nicotinate D-ribonucleotide + Ammonia (R02322, EC 3.5.1.42). Catalysed by nicotinamide-nucleotide amidase: NJ7G_1311.
- Deoxycytidine <=> Deoxyuridine. Deoxycytidine + H2O <=> Deoxyuridine + Ammonia (R02485, EC 3.5.4.5). Catalysed by cytidine deaminase: NJ7G_1479.
- Deoxyuridine <=> dUMP. dUMP + H2O <=> Deoxyuridine + Orthophosphate (R02102, EC 3.1.3.5). Catalysed by 5'/3'-nucleotidase: NJ7G_3169, NJ7G_3762.
- Deoxyuridine <=> Uracil. Deoxyuridine + Orthophosphate <=> Uracil + 2-Deoxy-D-ribose 1-phosphate (R02484, EC 2.4.2.3). Catalysed by uridine phosphorylase: NJ7G_1478.
- (R)-S-Lactoylglutathione <=> Methylglyoxal. (R)-S-Lactoylglutathione <=> Glutathione + Methylglyoxal (R02530, EC 4.4.1.5). Catalysed by lactoylglutathione lyase: NJ7G_1338.
- beta-D-Fructose 6-phosphate <=> alpha-D-Glucose 6-phosphate. alpha-D-Glucose 6-phosphate <=> beta-D-Fructose 6-phosphate (R02740, EC 5.3.1.9). Catalysed by glucose-6-phosphate isomerase: NJ7G_2732.
- 2-Deoxy-D-ribose 1-phosphate <=> 2-Deoxy-D-ribose 5-phosphate (R02749, EC 5.4.2.7). Catalysed by phosphopentomutase: NJ7G_1485.
- 2-Deoxy-D-ribose 5-phosphate <=> D-Glyceraldehyde 3-phosphate. 2-Deoxy-D-ribose 5-phosphate <=> D-Glyceraldehyde 3-phosphate + Acetaldehyde (R01066, EC 4.1.2.4). Catalysed by deoxyribose-phosphate aldolase: NJ7G_4173.
- 3-Oxoacyl-[acyl-carrier protein] <=> (3R)-3-Hydroxyacyl-[acyl-carrier protein]. (3R)-3-Hydroxyacyl-[acyl-carrier protein] + NADP+ <=> 3-Oxoacyl-[acyl-carrier protein] + NADPH + H+ (R02767, EC 1.1.1.100). Catalysed by 3-oxoacyl-[acyl-carrier protein] reductase: NJ7G_0905, NJ7G_1491, NJ7G_1613, NJ7G_2417, NJ7G_3571, NJ7G_4371.
- XTP <=> Xanthosine 5'-phosphate. XTP + H2O <=> Xanthosine 5'-phosphate + Diphosphate (R02720, EC 3.6.1.66). Catalysed by XTP/dITP diphosphohydrolase: NJ7G_2239.
- Reduced coenzyme F420 <=> Coenzyme F420. Coenzyme F420 + Hydrogen <=> Reduced coenzyme F420 (R03025, EC 1.12.98.1). Catalysed by coenzyme F420 hydrogenase subunit beta: NJ7G_0302.
- 4-Trimethylammoniobutanal <=> 4-Trimethylammoniobutanoate. 4-Trimethylammoniobutanal + NAD+ + H2O <=> 4-Trimethylammoniobutanoate + NADH + H+ (R03283, EC 1.2.1.3). Catalysed by aldehyde dehydrogenase (NAD+): NJ7G_0204, NJ7G_1123, NJ7G_1141, NJ7G_1947.
- 3'-AMP <=> Adenosine. 3'-AMP + H2O <=> Adenosine + Orthophosphate (R01562, EC 3.1.3.6). Catalysed by 5'/3'-nucleotidase: NJ7G_3169, NJ7G_3762.
- 3'-UMP <=> Uridine. 3'-UMP + H2O <=> Uridine + Orthophosphate (R01877, EC 3.1.3.6). Catalysed by 5'/3'-nucleotidase: NJ7G_3169, NJ7G_3762.
- Carbamate <=> Carbamoyl phosphate. ATP + Carbamate <=> ADP + Carbamoyl phosphate (R01395, EC 6.3.5.5). Catalysed by carbamoyl-phosphate synthase large subunit: NJ7G_2460; carbamoyl-phosphate synthase small subunit: NJ7G_2673.
- L-Selenocysteine <=> L-Alanine + Hydrogen selenide. L-Selenocysteine + Reduced acceptor <=> Hydrogen selenide + L-Alanine + Acceptor (R03599, EC 4.4.1.16). Catalysed by cysteine desulfurase / selenocysteine lyase: NJ7G_0320.
- Glutaminyl-tRNA <=> L-Glutamyl-tRNA(Gln). Glutaminyl-tRNA + L-Glutamate + Orthophosphate + ADP <=> L-Glutamyl-tRNA(Gln) + L-Glutamine + ATP + H2O (R03905, EC 6.3.5.7). Catalysed by aspartyl-tRNA(Asn)/glutamyl-tRNA(Gln) amidotransferase subunit A: NJ7G_2290, NJ7G_3098; aspartyl-tRNA(Asn)/glutamyl-tRNA(Gln) amidotransferase subunit B: NJ7G_3797; aspartyl-tRNA(Asn)/glutamyl-tRNA(Gln) amidotransferase subunit C: NJ7G_3097; glutamyl-tRNA(Gln) amidotransferase subunit E: NJ7G_2974; glutamyl-tRNA(Gln) amidotransferase subunit D: NJ7G_4183.
- 3'-CMP <=> Cytidine. 3'-CMP + H2O <=> Cytidine + Orthophosphate (R02370, EC 3.1.3.6). Catalysed by 5'/3'-nucleotidase: NJ7G_3169, NJ7G_3762.
- 2-Hydroxyglutarate <=> 2-Hydroxyglutaryl-CoA. Acetyl-CoA + 2-Hydroxyglutarate <=> Acetate + 2-Hydroxyglutaryl-CoA (R04000, EC 2.8.3.12). Catalysed by glutaconate CoA-transferase, subunit A: NJ7G_2307; glutaconate CoA-transferase, subunit B: NJ7G_2308.
- 2-Methylbut-2-enoyl-CoA <=> (S)-2-Methylbutanoyl-CoA. (S)-2-Methylbutanoyl-CoA + Acceptor <=> 2-Methylbut-2-enoyl-CoA + Reduced acceptor (R03172, EC 1.3.8.7). Catalysed by acyl-CoA dehydrogenase: NJ7G_1892, NJ7G_3514, NJ7G_4348.
- 5-Hydroxyindoleacetaldehyde <=> 5-Hydroxyindoleacetate. 5-Hydroxyindoleacetaldehyde + NAD+ + H2O <=> 5-Hydroxyindoleacetate + H+ + NADH (R04903, EC 1.2.1.3). Catalysed by aldehyde dehydrogenase (NAD+): NJ7G_0204, NJ7G_1123, NJ7G_1141, NJ7G_1947.
- Se-Methyl-L-selenocysteine <=> Methaneselenol. Se-Methyl-L-selenocysteine + H2O <=> Pyruvate + Ammonia + Methaneselenol (R09366, EC 4.4.1.1). Catalysed by cystathionine gamma-lyase: NJ7G_1165.
- Selenohomocysteine <=> L-Selenomethionine. Selenohomocysteine + 5-Methyltetrahydropteroyltri-L-glutamate <=> L-Selenomethionine + Tetrahydropteroyltri-L-glutamate (R09365, EC 2.1.1.14). Catalysed by 5-methyltetrahydropteroyltriglutamate--homocysteine methyltransferase: NJ7G_1175, NJ7G_1176.
- L-Selenomethionine <=> Methaneselenol. L-Selenomethionine + H2O <=> Methaneselenol + Ammonia + 2-Oxobutanoate (R04770, EC 4.4.1.1). Catalysed by cystathionine gamma-lyase: NJ7G_1165.
- L-Selenomethionine <=> Selenomethionyl-tRNA(Met). ATP + L-Selenomethionine + tRNA(Met) <=> AMP + Diphosphate + Selenomethionyl-tRNA(Met) (R04773, EC 6.1.1.10). Catalysed by methionyl-tRNA synthetase: NJ7G_4193.
- Guanosine 3'-phosphate <=> Guanosine. Guanosine 3'-phosphate + H2O <=> Guanosine + Orthophosphate (R02148, EC 3.1.3.6). Catalysed by 5'/3'-nucleotidase: NJ7G_3169, NJ7G_3762.
- trans-3-Chloroacrylic acid <=> trans-3-Chloroallyl aldehyde. trans-3-Chloroallyl aldehyde + H2O <=> trans-3-Chloroacrylic acid + 2 H+ (R05237, EC 1.2.1.3). Catalysed by aldehyde dehydrogenase (NAD+): NJ7G_0204, NJ7G_1123, NJ7G_1141, NJ7G_1947.
- trans-3-Chloroallyl aldehyde <=> trans-3-Chloro-2-propene-1-ol. trans-3-Chloro-2-propene-1-ol + NAD+ <=> trans-3-Chloroallyl aldehyde + NADH + H+ (R05233, EC 1.1.1.1). Catalysed by alcohol dehydrogenase: NJ7G_0359, NJ7G_1014, NJ7G_2015.
- cis-3-Chloroacrylic acid <=> cis-3-Chloroallyl aldehyde. cis-3-Chloroallyl aldehyde + H2O <=> cis-3-Chloroacrylic acid + 2 H+ (R05238, EC 1.2.1.3). Catalysed by aldehyde dehydrogenase (NAD+): NJ7G_0204, NJ7G_1123, NJ7G_1141, NJ7G_1947.
- cis-3-Chloroallyl aldehyde <=> cis-3-Chloro-2-propene-1-ol. cis-3-Chloro-2-propene-1-ol + NAD+ <=> cis-3-Chloroallyl aldehyde + NADH + H+ (R05234, EC 1.1.1.1). Catalysed by alcohol dehydrogenase: NJ7G_0359, NJ7G_1014, NJ7G_2015.
- Chloroacetic acid <=> Chloroacetaldehyde. Chloroacetaldehyde + NAD+ + H2O <=> Chloroacetic acid + NADH + H+ (R05286, EC 1.2.1.3). Catalysed by aldehyde dehydrogenase (NAD+): NJ7G_0204, NJ7G_1123, NJ7G_1141, NJ7G_1947.
- Chloroacetic acid <=> Glycolate. Chloroacetic acid + H2O <=> Glycolate + Hydrochloric acid (R05287, EC 3.8.1.2). Catalysed by 2-haloacid dehalogenase: NJ7G_0300.
- Cobalt-precorrin 3 <=> Cobalt-precorrin 4. Cobalt-precorrin 3 + S-Adenosyl-L-methionine <=> Cobalt-precorrin 4 + S-Adenosyl-L-homocysteine (R05809, EC 2.1.1.131). Catalysed by precorrin-3B C17-methyltransferase / cobalt-factor III methyltransferase: NJ7G_3564, NJ7G_3565.
- (R)-Lipoate <=> Lipoyl-AMP. ATP + (R)-Lipoate <=> Diphosphate + Lipoyl-AMP (R07770, EC 6.3.1.20). Catalysed by lipoate---protein ligase: NJ7G_2148.
- 1D-chiro-Inositol <=> 1-Keto-D-chiro-inositol. 1D-chiro-Inositol + NAD+ <=> 1-Keto-D-chiro-inositol + NADH + H+ (R09951, EC 1.1.1.369). Catalysed by myo-inositol 2-dehydrogenase / D-chiro-inositol 1-dehydrogenase: NJ7G_1389.
- (S)-2-Aminobutanoate <=> 2-Oxobutanoate. (S)-2-Aminobutanoate + 2-Oxoglutarate <=> 2-Oxobutanoate + L-Glutamate (R10991, EC 2.6.1.42). Catalysed by branched-chain amino acid aminotransferase: NJ7G_1686, NJ7G_4092.
- (R)-Lipoate <=> Enzyme N6-(lipoyl)lysine. ATP + (R)-Lipoate + [Lipoyl-carrier protein]-L-lysine <=> Protein N6-(lipoyl)lysine + AMP + Diphosphate (R11143, EC 6.3.1.20). Catalysed by lipoate---protein ligase: NJ7G_2148.
- (R)-Lipoate <=> Lipoylprotein. ATP + (R)-Lipoate + Glycine cleavage system H <=> Lipoylprotein + AMP + Diphosphate (R12433, EC 6.3.1.20). Catalysed by lipoate---protein ligase: NJ7G_2148.
- Dihydrolipoate <=> Dihydrolipoyl-AMP. ATP + Dihydrolipoate <=> Dihydrolipoyl-AMP + Diphosphate (R12434). Catalysed by lipoate---protein ligase: NJ7G_2148.

## Other genes on the map
- NJ7G_2780: ATP synthase H subunit [K02107]
- NJ7G_2786: ATP synthase, A subunit [K02117; EC 7.1.2.2, 7.2.2.1]
- NJ7G_2787: ATP synthase, B subunit [K02118]
- NJ7G_2784: ATP synthase A1, C subunit [K02119]
- NJ7G_2796: V-type ATPase, D subunit [K02120]
- NJ7G_2783: H transporting two-sector ATPase E subunit [K02121]
- NJ7G_2785: Vacuolar H transporting two-sector ATPase F subunit [K02122]
- NJ7G_2781: V-type ATPase 116 kDa subunit [K02123]
- NJ7G_2782: A-type ATP synthase subunit K [K02124]
- NJ7G_0748: cytochrome c oxidase subunit I [K02274; EC 7.1.1.9]
- NJ7G_3088: cytochrome c oxidase subunit I [K02274; EC 7.1.1.9]
- NJ7G_4237: cytochrome c oxidase subunit I [K02274; EC 7.1.1.9]
- NJ7G_0747: cytochrome c oxidase, subunit II [K02275; EC 7.1.1.9]
- NJ7G_2037: cytochrome c oxidase, subunit II [K02275; EC 7.1.1.9]
- NJ7G_3087: cytochrome c oxidase subunit II [K02275; EC 7.1.1.9]
- NJ7G_4236: cytochrome c oxidase subunit II [K02275; EC 7.1.1.9]
- NJ7G_0753: cytochrome c oxidase subunit III [K02276; EC 7.1.1.9]
- NJ7G_0854: FAD-dependent pyridine nucleotide-disulfide oxidoreductase [K03885; EC 1.6.5.9]
- NJ7G_2038: cytochrome c oxidase subunit I [K15408; EC 7.1.1.9]
- NJ7G_2867: cytochrome c oxidase subunit I [K15408; EC 7.1.1.9]

This pathway is Metabolic pathways - Natrinema sp. J7-2.
KEGG pathway nat01100
